Atrazine degradation in Pseudomonas fluorescens (strain SBW25)
Subsystem of Path2Models BMID000000140434, a genome-scale metabolic model of Pseudomonas fluorescens (strain SBW25). It holds 9 reactions and 11 genes.
The model assigns no subsystems; reactions are grouped by the KEGG pathway of their KEGG reaction, so a group may be only a fragment of its pathway. Arrows are two-way because the pipeline did not curate directions.

reaction | equation | compartment | EC | gene rule | PMID
MNXR5297_i: Urea amidohydrolase | 2 H(+) + urea + H2O <-> CO(2) + 2 NH4(+) | intracellular | 3.5.1.5 | PFLU0578 or PFLU0579 or PFLU0582 or MetaCyc_GBYM_6244_MONOMER or MetaCyc_GBYM_6245_MONOMER or MetaCyc_GBYM_6246_MONOMER | -
MNXR681_i: urea-1-carboxylate amidohydrolase | 3 H(+) + urea-1-carboxylate + H2O <-> 2 CO(2) + 2 NH4(+) | intracellular | 3.5.1.54 | MetaCyc_GBYM_3614_MONOMER or MetaCyc_GBYM_3615_MONOMER | -
MNXR16203_i: Deisopropylhydroxyatrazine aminohydrolase | H(+) + H2O + 4-amino-6-(ethylamino)-1,3,5-triazin-2-ol <-> NH4(+) + N-ethylammelide | intracellular | 3.5.99.- | - | -
MNXR7074_i: biuret amidohydrolase | urea-1-carboxylate + NH4(+) <-> biuret + H2O | intracellular | 3.5.1.84 | - | -
MNXR60338_i: 4-(ethylamino)-2-hydroxy-6-(isopropylamino)-1,3,5-triazine ethylaminohydrolase | H2O + 4-amino-6-chloro-1,3,5-triazin-2-ol <-> 2 H(+) + ammelide + Cl(-) | intracellular | 3.5.99.3 | PFLU0669 | -
MNXR899_i: Atrazine chlorohydrolase | H2O + atrazine <-> H(+) + 4-ethylamino-6-isopropylamino-1,3,5-triazin-2-ol + Cl(-) | intracellular | 3.8.1.8 | - | -
MNXR16201_i: R05572 | H2O + deisopropylatrazine <-> H(+) + Cl(-) + 4-amino-6-(ethylamino)-1,3,5-triazin-2-ol | intracellular | 3.8.1.- | MetaCyc_GBYM_1418_MONOMER | -
MNXR6544_i: 4-(Ethylamino)-2-hydroxy-6-(isopropylamino)-1,3,5-triazine ethylaminohydrolase | H(+) + 4-ethylamino-6-isopropylamino-1,3,5-triazin-2-ol + H2O <-> N-isopropylammelide + ethylamine | intracellular | 3.5.99.3 | PFLU0669 or MetaCyc_GBYM_738_MONOMER | -
MNXR6545_i: N-Isopropylammelide isopropylaminohydrolase | H(+) + N-isopropylammelide + H2O <-> cyanuric acid + isopropylaminium | intracellular | 3.5.99.4 | - | -